Enterobacter_aerogenes_KCTC_2190_SEED_model (auz107/DS_Lab): Porphyrin and chlorophyll metabolism
Organism: Klebsiella aerogenes KCTC 2190
26 reactions and 19 genes.
The model file names no subsystems; reactions are grouped by the subsystem or pathway that their identifiers have in BiGG, VMH, KEGG or MetaCyc, so a group may be only a fragment of its pathway.

1. S-Adenosyl-L-methionine:uroporphyrin-III C-methyltransferase (rxn02056_c0), EC 4.99.1.4
   2 H+ + Siroheme ⇌ Sirohydrochlorin + Fe2+  (cytosol_0)
   Genes: kb|g.55.peg.3650 or kb|g.55.peg.112

2. S-Adenosyl-L-methionine:uroporphyrin-III C-methyltransferase (rxn02774_c0), EC 1.3.1.76
   NAD + Precorrin 2 ⇌ H+ + NADH + Sirohydrochlorin  (cytosol_0)
   Genes: (kb|g.55.peg.3650 or kb|g.55.peg.112) or (kb|g.55.peg.3650 or kb|g.55.peg.112)

3. Fe(II):oxygen oxidoreductase (rxn00056_c0), EC 1.16.3.1
   4 H+ + 4 Fe2+ + O2 ⇌ 4 fe3 + 2 H2O  (cytosol_0)
   Genes: kb|g.55.peg.2305

4. Protoporphyrin ferro-lyase (rxn00224_c0), EC 4.99.1.1
   Fe2+ + Protoporphyrin ⇌ Heme + 2 H+  (cytosol_0)
   Genes: kb|g.55.peg.1832

5. Heme O synthase (rxn08707_c0), EC 2.5.1.-
   Heme + H2O + Farnesyldiphosphate ⇌ PPi + hemeO  (cytosol_0)
   Genes: kb|g.55.peg.1609

6. Nicotinate-nucleotide:dimethylbenzimidazole (rxn02897_c0), EC 2.4.2.21
   Dimethylbenzimidazole + Nicotinate ribonucleotide ⇌ H+ + Niacin + alpha-Ribazole 5'-phosphate  (cytosol_0)
   Genes: kb|g.55.peg.4853

7. alpha-ribazole 5-phosphate phosphatase (rxn03150_c0), EC 3.1.3.73
   H2O + alpha-Ribazole 5'-phosphate → H+ + alpha-Ribazole + Phosphate  (cytosol_0)
   Genes: kb|g.55.peg.1854

8. Adenosylcobalamin 5'-phosphate synthase (rxn03538_c0), EC 2.7.8.26
   Adenosylcobinamide-GDP + alpha-Ribazole ⇌ GMP + Calomide  (cytosol_0)
   Genes: kb|g.55.peg.4730

9. cob(I)alamin adenosyltransferase (rxn08194_c0), EC 2.5.1.17
   ATP + Cbl ⇌ Triphosphate + Calomide  (cytosol_0)
   Genes: kb|g.55.peg.3227

10. ATP:cobinamide Cobeta-adenosyltransferase (rxn05029_c0), EC 2.5.1.17
   ATP + Cobinamide ⇌ Adenosyl cobinamide + Triphosphate  (cytosol_0)
   Genes: kb|g.55.peg.3227

11. ATP:cob(I)yrinic acid-a,c-diamide Cobeta-adenosyltransferase (rxn03535_c0), EC 2.5.1.17
   ATP + Cob(I)yrinate diamide ⇌ Adenosyl cobyrinate diamide + Triphosphate  (cytosol_0)
   Genes: kb|g.55.peg.3227

12. rxn04413 (rxn04413_c0), EC 2.7.1.156
   Adenosyl cobinamide + GTP ⇌ H+ + Adenosyl cobinamide phosphate + GDP  (cytosol_0)
   Genes: kb|g.55.peg.4165

13. Adenosyl cobinamide phosphate guanyltransferase (rxn03537_c0), EC 2.7.7.62
   H+ + Adenosyl cobinamide phosphate + GTP ⇌ Adenosylcobinamide-GDP + PPi  (cytosol_0)
   Genes: kb|g.55.peg.4165

14. Adenosyl cobinamide kinase (rxn03536_c0), EC 2.7.1.156
   ATP + Adenosyl cobinamide ⇌ H+ + Adenosyl cobinamide phosphate + ADP  (cytosol_0)
   Genes: kb|g.55.peg.4165

15. 5-Aminolevulinate hydro-lyase(adding 5-aminolevulinate and (rxn00029_c0), EC 4.2.1.24
   2 5-Aminolevulinate → H+ + 2 H2O + Porphobilinogen  (cytosol_0)
   Genes: kb|g.55.peg.1051

16. Porphobilinogen ammonia-lyase (polymerizing) (rxn00060_c0), EC 4.3.1.8
   H2O + 4 Porphobilinogen → 4 NH3 + Hydroxymethylbilane  (cytosol_0)
   Genes: kb|g.55.peg.139

17. Hydroxymethylbilane hydro-lyase(cyclizing) (rxn02264_c0), EC 4.2.1.75
   Hydroxymethylbilane ⇌ UroporphyrinogenIII + H2O  (cytosol_0)
   Genes: kb|g.55.peg.709

18. S-Adenosyl-L-methionine:uroporphyrin-III C-methyltransferase (rxn02287_c0), EC 2.1.1.107
   UroporphyrinogenIII + 2 S-Adenosyl-L-methionine ⇌ 2 H+ + 2 S-Adenosyl-homocysteine + Precorrin 2  (cytosol_0)
   Genes: kb|g.55.peg.3650 or kb|g.55.peg.112

19. Uroporphyrinogen-III carboxy-lyase (rxn02288_c0), EC 4.1.1.37
   UroporphyrinogenIII + 4 H+ ⇌ CoproporphyrinogenIII + 4 CO2  (cytosol_0)
   Genes: kb|g.55.peg.746

20. coproporphyrinogen-III:S-adenosyl-L-methionine (rxn04704_c0), EC 1.3.99.22
   CoproporphyrinogenIII + 2 S-Adenosyl-L-methionine ⇌ 2 5'-Deoxyadenosine + 2 L-Methionine + 2 CO2 + ProtoporphyrinogenIX  (cytosol_0)
   Genes: kb|g.55.peg.190

21. Coproporphyrinogen:oxygen oxidoreductase(decarboxylating) (rxn02303_c0), EC 1.3.3.3
   2 H+ + CoproporphyrinogenIII + O2 ⇌ 2 H2O + 2 CO2 + ProtoporphyrinogenIX  (cytosol_0)
   Genes: kb|g.55.peg.4261

22. Uroporphyrinogen I carboxy-lyase (rxn03384_c0), EC 4.1.1.37
   4 H+ + UroporphyrinogenI ⇌ CoproporphyrinogenI + 4 CO2  (cytosol_0)
   Genes: kb|g.55.peg.746

23. (S)-4-Amino-5-oxopentanoate 4,5-aminomutase (rxn01629_c0), EC 5.4.3.8
   5-Aminolevulinate ⇌ L-Glutamate1-semialdehyde  (cytosol_0)
   Genes: kb|g.55.peg.1734

24. L-glutamate-semialdehyde: NADP+ (rxn06591_c0), EC 1.2.1.70
   H+ + L-Glutamyl-tRNA-Glu + NADPH ⇌ NADP + tRNA-Glu + L-Glutamate1-semialdehyde  (cytosol_0)
   Genes: kb|g.55.peg.2134

25. L-Glutamate:tRNA(Glu) ligase (AMP-forming) (rxn06937_c0), EC 6.1.1.24
   H+ + ATP + tRNA-Glu + L-Glutamate → AMP + L-Glutamyl-tRNA-Glu + PPi  (cytosol_0)
   Genes: kb|g.55.peg.4369

26. Protoporphyrinogen-IX:oxygen oxidoreductase (rxn02304_c0), EC 1.3.3.4
   6 H2O + 2 Protoporphyrin → 3 O2 + 2 ProtoporphyrinogenIX  (cytosol_0)
   Genes: unknown gene

Genes: kb|g.55.peg.3650, kb|g.55.peg.112, kb|g.55.peg.4853, kb|g.55.peg.1051, kb|g.55.peg.4165, kb|g.55.peg.746, kb|g.55.peg.3227, kb|g.55.peg.190, kb|g.55.peg.1734, kb|g.55.peg.1609, kb|g.55.peg.1854, kb|g.55.peg.2305, kb|g.55.peg.139, kb|g.55.peg.2134, kb|g.55.peg.4369, kb|g.55.peg.1832, kb|g.55.peg.4730, kb|g.55.peg.709, kb|g.55.peg.4261